Gut microbiome atlas model msp_0196: Arginine and proline metabolism
Organism: Alistipes shahii (metagenomic species pangenome msp_0196)
22 reactions.
The model file names no subsystems; reactions are grouped by the subsystem or pathway that their identifiers have in BiGG, VMH, KEGG or MetaCyc, so a group may be only a fragment of its pathway.

1. L-Arginine carboxy-lyase (rxn00405), EC 4.1.1.19
   L-Arginine + H+ → CO2 + Agmatine  (cytosol)

2. Agmatine amidinohydrolase (rxn00858), EC 3.5.3.11
   H2O + Agmatine → Urea + Putrescine  (cytosol)

3. Acetyl-CoA:alkane-alpha,omega-diamine N-acetyltransferase (rxn00855), EC 2.3.1.57
   Acetyl-CoA + Putrescine → CoA + H+ + N-Acetylputrescine  (cytosol)

4. putrescine:2-oxoglutarate aminotransferase (rxn00856), EC 2.6.1.29, 2.6.1.82
   2-Oxoglutarate + Putrescine ⇌ L-Glutamate + 4-Aminobutanal  (cytosol)

5. ATP:L-glutamate 5-phosphotransferase (rxn00179), EC 2.7.2.11
   ATP + L-Glutamate + H+ ⇌ ADP + L-Glutamyl 5-phosphate  (cytosol)

6. L-Glutamate-5-semialdehyde:NADP+ 5-oxidoreductase (phosphorylationg) (rxn02373), EC 1.2.1.41
   NADP + Phosphate + L-Glutamate5-semialdehyde ⇌ NADPH + L-Glutamyl 5-phosphate  (cytosol)

7. N2-Acetyl-L-ornithine:2-oxoglutarate aminotransferase (rxn01637), EC 2.6.1.11
   2-Oxoglutarate + N-Acetylornithine ⇌ L-Glutamate + 2-Acetamido-5-oxopentanoate  (cytosol)

8. N-Acetyl-L-glutamate-5-semialdehyde:NADP+ 5-oxidoreductase (rxn02465), EC 1.2.1.38
   NADP + Phosphate + 2-Acetamido-5-oxopentanoate ⇌ NADPH + n-acetylglutamyl-phosphate  (cytosol)

9. ATP:N-acetyl-L-glutamate 5-phosphotransferase (rxn01917), EC 2.7.2.8
   ATP + H+ + N-Acetyl-L-glutamate ⇌ ADP + n-acetylglutamyl-phosphate  (cytosol)

10. 4-Aminobutyraldehyde:NAD+ oxidoreductase (rxn01459), EC 1.2.1.3
   H2O + NADP + 4-Aminobutanal → NADPH + 2 H+ + GABA  (cytosol)

11. alpha-Aminobutyryl histidine hydrolase (rxn01464), EC 3.4.13.3
   H2O + Homocarnosine ⇌ L-Histidine + GABA  (cytosol)

12. 4-aminobutanal:NAD+ 1-oxidoreductase (rxn01851), EC 1.2.1.19, 1.2.1.3
   H2O + NAD + 4-Aminobutanal → NADH + 2 H+ + GABA  (cytosol)

13. Agmatine iminohydrolase (rxn01029), EC 3.5.3.12
   H2O + Agmatine → NH3 + N-Carbamoylputrescine  (cytosol)

14. N-Carbamoylputrescine amidohydrolase (rxn00853), EC 3.5.1.53
   H2O + 2 H+ + N-Carbamoylputrescine → CO2 + NH3 + Putrescine  (cytosol)

15. N2-Acetyl-L-ornithine amidohydrolase (rxn00469), EC 3.5.1.14, 3.5.1.16
   H2O + N-Acetylornithine → Acetate + Ornithine  (cytosol)

16. L-Proline:NAD+ 5-oxidoreductase (rxn00929), EC 1.5.1.2
   NAD + L-Proline ⇌ NADH + H+ + 1-Pyrroline-5-carboxylate  (cytosol)

17. L-Proline:NADP+ 5-oxidoreductase (rxn00931), EC 1.5.1.2
   NADP + L-Proline ⇌ NADPH + H+ + 1-Pyrroline-5-carboxylate  (cytosol)

18. trans-4-Hydroxy-L-proline:NAD+ 5-oxidoreductase (rxn02356), EC 1.5.1.2, 1.5.1.12
   NAD + trans-4-Hydroxy-L-proline ⇌ NADH + H+ + 3-Hydroxy-L-1-pyrroline-5-carboxylate  (cytosol)

19. trans-4-Hydroxy-L-proline:NADP+ 5-oxidoreductase (rxn02358), EC 1.5.1.2, 1.5.1.12
   NADP + trans-4-Hydroxy-L-proline ⇌ NADPH + H+ + 3-Hydroxy-L-1-pyrroline-5-carboxylate  (cytosol)

20. N4-Acetylaminobutanal:NAD+ oxidoreductase (rxn03423), EC 1.2.1.3
   H2O + NAD + N4-Acetylaminobutanal → NADH + 2 H+ + 4-Acetamidobutanoate  (cytosol)

21. L-arginine:pyruvate aminotransferase (rxn11731), EC 2.6.1.84
   Pyruvate + L-Arginine ⇌ L-Alanine + 2-Oxo-5-guanidinopentanoate  (cytosol)

22. carbamoyl-phosphate:N2-succinyl-L-ornithine carbamoyltransferase (rxn14372), EC 2.1.3.11
   Carbamoylphosphate + N2-Succinyl-L-ornithine ⇌ Phosphate + N-Succinyl-L-citrulline  (cytosol)